Pseudomonas putida KT2440 (brsynth/rptools): seed:Valine degradation/IsobutyrylCoA to Methylmalonate semialdehyde
Organism: Pseudomonas putida KT2440
4 reactions and 3 genes.

reaction | equation | compartment | EC | gene rule | PMID
R16FBD0E6 | L-valine + 2-oxoglutarate ⇌ 3-methyl-2-oxobutanoate + L-glutamate | cytoplasm | 2.6.1.42, 2.6.1.6 | Q88H54_PSEPK | -
RD880C326 | H2O + (2E)-2-methylpropenoyl-CoA → (S)-3-hydroxybutanoyl-CoA | cytoplasm | 4.2.1.17 | - | -
R1E019296 | H2O + (S)-3-hydroxybutanoyl-CoA → H(+) + CoA + 3-hydroxy-2-methylpropanoate | cytoplasm | 3.1.2.4 | - | -
RF10CB6AE | (R)-dihydrolipoamide + NAD(+) ⇌ H(+) + NADH + (R)-lipoamide | cytoplasm | 1.8.1.4 | Q88C17_PSEPK or Q88FB1_PSEPK | -

Genes: Q88H54_PSEPK, Q88C17_PSEPK, Q88FB1_PSEPK